One subsystem of Unknown_SEED_model (yw595/SEED), a genome-scale metabolic model of Escherichia coli B41: 5 reactions and 7 genes.
The model file names no subsystems; reactions are grouped by the subsystem or pathway that their identifiers have in BiGG, VMH, KEGG or MetaCyc, so a group may be only a fragment of its pathway.

reaction | equation | compartment | EC | gene rule | PMID
6-Carboxyhexanoyl-CoA:L-alanine C-carboxyhexanoyltransferase | L-Alanine + H+ + Pimeloyl-CoA <-> CoA + CO2 + 8-Amino-7-oxononanoate | cytosol | 2.3.1.47 | (peg.4097) or (peg.1649) | -
S-Adenosyl-L-methionine:8-amino-7-oxononanoate aminotransferase | S-Adenosyl-L-methionine + 8-Amino-7-oxononanoate <-> 7-8-Diaminononanoate + S-Adenosyl-4-methylthio-2-oxobutanoate | cytosol | 2.6.1.62 | peg.1647 | -
7,8-Diaminononanoate:carbon-dioxide cyclo-ligase | ATP + CO2 + 7-8-Diaminononanoate <-> ADP + Phosphate + 3 H+ + Dethiobiotin | cytosol | 6.3.3.3 | (peg.1651) or (peg.2548) | -
Biotin sulfoxide reductase | NADPH + H+ + d-biotin d-sulfoxide <-> H2O + NADP + BIOT | cytosol | - | peg.4692 | -
Biotin:CoA ligase (AMP-forming) | ATP + H+ + BIOT <-> PPi + Biotinyl-5-AMP | cytosol | 6.2.1.11 | peg.310 | -

Genes: peg.4097, peg.1649, peg.310, peg.4692, peg.1651, peg.2548, peg.1647

Subsystem: Biotin metabolism